Lactobacillus plantarum strain PC520 (Tjmoutinho/Lactobacillus), a genome-scale metabolic model of Lactiplantibacillus plantarum: subsystems with one or two reactions
The model file names no subsystems; reactions are grouped by the subsystem or pathway that their identifiers have in BiGG, VMH, KEGG or MetaCyc, so a group may be only a fragment of its pathway.

Biosynthesis of siderophore group nonribosomal peptides
1. Isochorismate pyruvate-hydrolase, EC 3.3.2.1
   H2O + Isochorismate → Pyruvate + 2,3-Dihydroxy-2,3-dihydrobenzoate  (cytosol)
   Genes: 1590_._289_._peg_._813

Limonene and pinene degradation
1. trans-2-Methyl-5-isopropylhexa-2,5-dienal dehydrogenase, EC 1.2.1.-
   H2O + NAD + trans-2-Methyl-5-isopropylhexa-2,5-dienal ⇌ NADH + 2 H+ + trans-2-Methyl-5-isopropylhexa-2,5-dienoic acid  (cytosol)
   Genes: 1590_._289_._peg_._661
2. cis-2-Methyl-5-isopropylhexa-2,5-dienal dehydrogenase, EC 1.2.1.-
   H2O + NAD + cis-2-Methyl-5-isopropylhexa-2,5-dienal ⇌ NADH + 2 H+ + cis-2-Methyl-5-isopropylhexa-2,5-dienoic acid  (cytosol)
   Genes: 1590_._289_._peg_._661

S-adenosyl-L-methionine cycle I
1. S-ribosylhomocysteine lyase, EC 4.4.1.21
   S-Ribosylhomocysteine → Homocysteine + 4-5-dihydroxy-2-3-pentanedione  (cytosol)
   Genes: 1590_._289_._peg_._2060

superpathway of purines degradation in plants
1. Guanosine aminohydrolase, EC 3.5.4.15
   H2O + H+ + Guanosine ⇌ NH3 + Xanthosine  (cytosol)
   Genes: 1590_._289_._peg_._674

homospermidine biosynthesis
1. Spermidine:putrescine 4-aminobutyltransferase (propane-1,3-diamine-forming), EC 2.5.1.44, 2.5.1.45
   Putrescine + Spermidine ⇌ 1,3-Propanediamine + Homospermidine  (cytosol)
   Genes: 1590_._289_._peg_._610

(aminomethyl)phosphonate degradation
1. diphosphate phosphohydrolase, EC 3.6.1.1
   H2O + PPi → 2 Phosphate + H+  (cytosol)
   Genes: 1590_._289_._peg_._1324

Tropane, piperidine and pyridine alkaloid biosynthesis
1. Putrescine:putrescine 4-aminobutyltransferase (ammonia-forming), EC 2.5.1.44
   2 Putrescine ⇌ NH3 + Homospermidine  (cytosol)
   Genes: 1590_._289_._peg_._610

Ascorbate and aldarate metabolism
1. galactarate hydro-lyase (5-dehydro-4-deoxy-D-glucarate-forming), EC 4.2.1.42
   D-Mucic acid → H2O + 5-Dehydro-4-deoxy-D-glucarate  (cytosol)
   Genes: 1590_._289_._peg_._2960
2. rxn07493, EC 2.7.7.-, 2.7.7.69
   Phosphate + H+ + GDP-L-galactose ⇌ GDP + L-Galactose 1-phosphate  (cytosol)
   Genes: 1590_._289_._peg_._11

Inositol phosphate metabolism
1. 1D-myo-Inositol 1-phosphate phosphohydrolase, EC 3.1.3.25
   H2O + Inositol 1-phosphate → Phosphate + L-Inositol  (cytosol)
   Genes: 1590_._289_._peg_._234
2. 1D-myo-Inositol 4-phosphate phosphohydrolase, EC 3.1.3.25
   H2O + Inositol 4-phosphate → Phosphate + L-Inositol  (cytosol)
   Genes: 1590_._289_._peg_._234

pyruvate fermentation to opines
1. N-(D-1-carboxyethyl)-beta-alanine:NAD+ oxidoreductase (beta-alanine-forming), EC 1.5.1.26
   H2O + NAD + beta-Alanopine ⇌ NADH + Pyruvate + H+ + beta-Alanine  (cytosol)
   Genes: 1590_._289_._peg_._7

L-proline biosynthesis II (from arginine)
1. L-Citrulline N5-carbamoyldihydrolase, EC 3.5.1.20
   H2O + 2 H+ + Citrulline ⇌ CO2 + NH3 + Ornithine  (cytosol)
   Genes: 1590_._289_._peg_._2227 or 1590_._289_._peg_._2490 or 1590_._289_._peg_._2617 or 1590_._289_._peg_._660

poly(ribitol phosphate) wall teichoic acid biosynthesis I (B. subtilis)
1. UDP-N-acetyl-D-mannosamine:N-acetyl-beta-D-glucosaminyldiphosphoundecaprenol beta-1,4-N-acetylmannosaminyltransferase, EC 2.4.1.187
   UDP-N-acetyl-D-mannosamine + Undecaprenyl diphospho N-acetyl-glucosamine ⇌ UDP + N-Acetyl-beta-D-mannosaminyl-1,4-N-acetyl-D- glucosaminyldiphosphoundecaprenol  (cytosol)
   Genes: 1590_._289_._peg_._1863

fructan biosynthesis
1. sucrose:sucrose 1'-beta-D-fructosyltransferase, EC 2.4.1.99
   2 Sucrose ⇌ D-Glucose + 1F-beta-D-Fructosylsucrose  (cytosol)
   Genes: 1590_._289_._peg_._1075 or 1590_._289_._peg_._1781 or 1590_._289_._peg_._1864

glycerol degradation I
1. glycerol transport in/out via diffusion reversible
   Glycerol [cytosol] ⇌ Glycerol [extracellular]
   Genes: 1590_._289_._peg_._1769 or 1590_._289_._peg_._2263 or 1590_._289_._peg_._2317 or 1590_._289_._peg_._2543 or 1590_._289_._peg_._2947 or 1590_._289_._peg_._3334

citrate lyase activation
1. ATP:3'-dephospho-CoA 5-triphosphoribosyltransferase, EC 2.4.2.52, 2.7.8.25
   ATP + Dephospho-CoA ⇌ Adenine + 2'-(5''-triphosphoribosyl)-3'-dephospho-CoA  (cytosol)
   Genes: 1590_._289_._peg_._3175

Clavulanic acid biosynthesis
1. rxn03762, EC 2.5.1.66
   L-Arginine + Glyceraldehyde3-phosphate ⇌ Phosphate + H+ + L-N2-(2-Carboxyethyl)arginine  (cytosol)
   Genes: 1590_._289_._peg_._3186 or 1590_._289_._peg_._3233

Synthesis and degradation of ketone bodies
1. acetyl-CoA:acetoacetyl-CoA C-acetyltransferase (thioester-hydrolysing, carboxymethyl-forming), EC 2.3.3.10, 4.1.3.5
   H2O + Acetyl-CoA + Acetoacetyl-CoA → CoA + H+ + HMG-CoA  (cytosol)
   Genes: 1590_._289_._peg_._163

Arachidonic acid metabolism
1. Glutathione: 15-HPETE oxidoreductase, EC 1.11.1.9
   2 GSH + 15(S)-HPETE ⇌ H2O + Oxidized glutathione + 15(S)-HETE  (cytosol)
   Genes: 1590_._289_._peg_._2364
2. Glutathione: 5-HPETE oxidoreductase, EC 1.11.1.9
   2 GSH + 5(S)-HPETE ⇌ H2O + Oxidized glutathione + 5-HETE  (cytosol)
   Genes: 1590_._289_._peg_._2364

Ether lipid metabolism
1. rxn07261, EC 2.7.8.1
   CMP + 2 H+ + Plasmenylethanolamine ⇌ CDPethanolamine + 1-Alkenyl-2-acylglycerol  (cytosol)
   Genes: 1590_._289_._peg_._280
2. CDPethanolamine:1-alkyl-2-acylglycerol ethanolaminephosphotransferase, EC 2.7.8.1
   CDPethanolamine + 1-Alkyl-2-acylglycerol ⇌ CMP + 2 H+ + 1-Alkyl-2-acylglycerophosphoethanolamine  (cytosol)
   Genes: 1590_._289_._peg_._280

Lipoic acid metabolism
1. ATP:lipoate adenylyltransferase, EC 2.7.7.63
   ATP + Lipoate ⇌ PPi + Lipoyl-AMP  (cytosol)
   Genes: 1590_._289_._peg_._1109 or 1590_._289_._peg_._603

succinoglycan biosynthesis
1. UDP galactose:undecaprenyl-phosphate galactose phosphotransferase, EC 2.7.8.6
   UDP-galactose + Undecaprenylphosphate ⇌ UMP + alpha-D-Galactosyl-diphosphoundecaprenol  (cytosol)
   Genes: 1590_._289_._peg_._198 or 1590_._289_._peg_._3007

Polycyclic aromatic hydrocarbon degradation
1. rxn03921, EC 1.2.1.-
   H2O + NAD + 1-Hydroxy-2-naphthaldehyde ⇌ NADH + 2 H+ + 1-Hydroxy-2-naphthoate  (cytosol)
   Genes: 1590_._289_._peg_._661
2. 2-formylbenzoate:NAD+ oxidoreductase, EC 1.2.1.78
   H2O + NAD + o-Formylbenzoic acid ⇌ NADH + 2 H+ + Phthalate  (cytosol)
   Genes: 1590_._289_._peg_._661

Chloroalkane and chloroalkene degradation
1. trans-3-Chloro-2-propene-1-ol:NAD+ oxidoreductase, EC 1.1.1.1
   NAD + trans-3-Chloro-2-propene-1-ol ⇌ NADH + H+ + 3-Chloroallyl aldehyde  (cytosol)
   Genes: 1590_._289_._peg_._2461 or 1590_._289_._peg_._508 or 1590_._289_._peg_._808 or 1590_._289_._peg_._907 or 1590_._289_._peg_._979
2. cis-3-Chloro-2-propene-1-ol:NAD+ oxidoreductase, EC 1.1.1.1
   NAD + cis-3-Chloro-2-propene-1-ol ⇌ NADH + H+ + cis-3-Chloroallyl aldehyde  (cytosol)
   Genes: 1590_._289_._peg_._2461 or 1590_._289_._peg_._508 or 1590_._289_._peg_._808 or 1590_._289_._peg_._907 or 1590_._289_._peg_._979

Flavone and flavonol biosynthesis
1. S-Adenosyl-L-methionine:5,7,4'-trihydroxyflavone 4'-O-methyltransferase, EC 2.1.1.75
   S-Adenosyl-L-methionine + Apigenin ⇌ S-Adenosyl-homocysteine + H+ + Acacetin  (cytosol)
   Genes: 1590_._289_._peg_._2823 or 1590_._289_._peg_._776

Butanoate metabolism
1. (R)-Acetoin racemase, EC 5.1.2.4
   ACTN ⇌ (S)-Acetoin  (cytosol)
   Genes: 1590_._289_._peg_._1364

rubber biosynthesis
1. Farnesyl diphosphate:Isopentenyl diphosphate farnesyl cistransferase, EC 2.5.1.-
   Isopentenyldiphosphate + Farnesyldiphosphate → PPi + H+ + trans,trans,cis-Geranylgeranyl diphosphate  (cytosol)
   Genes: 1590_._289_._peg_._149

Nitrogen metabolism
1. nitrite:NADP+ oxidoreductase, EC 1.7.1.2, 1.7.1.3
   H2O + NADP + Nitrite ⇌ NADPH + H+ + Nitrate  (cytosol)
   Genes: 1590_._289_._peg_._2737

sophoraflavanone G biosynthesis
1. dimethylallyl-diphosphate:leachianone-G 2''-dimethylallyltransferase, EC 2.5.1.71
   DMAPP + Leachianone G ⇌ PPi + H+ + Sophoraflavanone G  (cytosol)
   Genes: 1590_._289_._peg_._1403

galactitol degradation
1. galactitol-1-phosphate:NAD+ oxidoreductase, EC 1.1.1.251
   NAD + Galactitol 1-phosphate ⇌ NADH + L-Tagatose 6-phosphate  (cytosol)
   Genes: 1590_._289_._peg_._2626

glycerol degradation V
1. Phosphoenolpyruvate:glycerone phosphotransferase, EC 2.7.1.121
   Phosphoenolpyruvate + Glycerone ⇌ Pyruvate + Glycerone-phosphate  (cytosol)
   Genes: 1590_._289_._peg_._2316 or 1590_._289_._peg_._2316 or 1590_._289_._peg_._2315 or (1590_._289_._peg_._2313 or 1590_._289_._peg_._2314)

Fatty Acid Degradation
1. primary_alcohol:NAD+ oxidoreductase, EC 1.1.1.1, 1.1.1.71
   NAD + 1-Alcohol ⇌ NADH + H+ + RCHO  (cytosol)
   Genes: 1590_._289_._peg_._2461 or 1590_._289_._peg_._508 or 1590_._289_._peg_._808 or 1590_._289_._peg_._907 or 1590_._289_._peg_._979
2. Acetyl-CoA:acetyl-CoA C-acetyltransferase, EC 2.3.1.9
   2 Acetyl-CoA → CoA + Acetoacetyl-CoA  (cytosol)

heterolactic fermentation
1. rxn11040, EC 1.1.1.343, 1.1.1.44
   NAD + 6-Phospho-D-gluconate ⇌ NADH + CO2 + D-Ribulose5-phosphate  (cytosol)
   Genes: 1590_._289_._peg_._1436 or 1590_._289_._peg_._3025

ATP biosynthesis
1. F(1)-ATPase, EC 3.6.3.14, 7.1.2.2
   ADP [cytosol] + Phosphate [cytosol] + 4 H+ [extracellular] ⇌ H2O [cytosol] + ATP [cytosol] + 3 H+ [cytosol]
   Genes: 1590_._289_._peg_._3182 and 1590_._289_._peg_._3183 and 1590_._289_._peg_._3184 and 1590_._289_._peg_._3185

D-Alanine metabolism
1. alanine racemase, EC 5.1.1.1
   L-Alanine ⇌ D-Alanine  (cytosol)
   Genes: 1590_._289_._peg_._1647 or 1590_._289_._peg_._1451
2. D-AlanineD-Alanine ligase (ADP-forming), EC 6.3.2.4
   ATP + 2 D-Alanine → ADP + Phosphate + H+ + Ala-Ala  (cytosol)

Citrate cycle (TCA cycle)
1. (S)-malate hydro-lyase (fumarate-forming), EC 4.2.1.2
   L-Malate ⇌ H2O + Fumarate  (cytosol)
   Genes: 1590_._289_._peg_._428

Lipopolysaccharide biosynthesis
1. CTP:3-deoxy-D-manno-octulosonate cytidylyltransferase, EC 2.7.7.38
   CTP + KDO → PPi + H+ + CMP-KDO  (cytosol)
   Genes: 1590_._289_._peg_._148

superpathway of methylglyoxal degradation
1. D-lactate dehydrogenase, EC 1.1.-.-, 1.1.2.4, 1.1.5.-
   D-Lactate + Ubiquinone-8 → Pyruvate + Ubiquinol-8  (cytosol)
   Genes: 1590_._289_._peg_._1268 or 1590_._289_._peg_._155

aerobic respiration I (cytochrome c)
1. dihydronicotinamide adenine dinucleotide-coenzyme Q reductase, EC 1.6.5.2, 1.6.5.3, 1.6.5.9
   NADH + H+ + Ubiquinone-8 → NAD + Ubiquinol-8  (cytosol)
   Genes: 1590_._289_._peg_._2444

dibenzothiophene desulfurization
1. 2'-hydroxybiphenyl-2-sulfinate sulfohydrolase, EC 3.13.1.3
   H2O + 2'-Hydroxybiphenyl-2-sulfinate ⇌ Sulfite + 2-Biphenylol  (cytosol)
   Genes: 1590_._289_._peg_._2320 or 1590_._289_._peg_._2334 or 1590_._289_._peg_._2338

lactose degradation II
1. 3-Ketolactose galactohydrolase, EC 3.2.1.23
   H2O + 3-Ketolactose ⇌ beta-D-Glucose + 3-Keto-beta-D-galactose  (cytosol)
   Genes: 1590_._289_._peg_._2569

Carotenoid biosynthesis
1. violaxanthin-neoxanthin isomerase (epoxide-opening), EC 5.3.99.9
   Violaxanthin ⇌ Neoxanthin  (cytosol)
   Genes: 1590_._289_._peg_._1893 or 1590_._289_._peg_._2827
2. violaxanthin-neoxanthin isomerase (epoxide-opening), EC 5.3.99.9
   9'-cis-Neoxanthin ⇌ 9-cis-Violaxanthin  (cytosol)
   Genes: 1590_._289_._peg_._1893 or 1590_._289_._peg_._2827

Cyanoamino acid metabolism
1. (Z)-phenylacetaldehyde-oxime hydro-lyase, EC 4.99.1.7
   (Z)-Phenylacetaldehyde oxime ⇌ H2O + Benzyl cyanide  (cytosol)
   Genes: 1590_._289_._peg_._1647

ophiobolin F biosynthesis
1. geranylgeranyl-diphosphate:isopentenyl-diphosphate transtransferase, EC 2.5.1.81
   Isopentenyldiphosphate + Geranylgeranyl diphosphate → PPi + H+ + pendp  (cytosol)
   Genes: (1590_._289_._peg_._2910 or 1590_._289_._peg_._389) or 1590_._289_._peg_._390

Metabolism of xenobiotics by cytochrome P450
1. Trichloroethanol:NAD+ oxidoreductase, EC 1.1.1.1
   NADH + H+ + Chloral hydrate ⇌ H2O + NAD + Trichloroethanol  (cytosol)
   Genes: 1590_._289_._peg_._2461 or 1590_._289_._peg_._508 or 1590_._289_._peg_._808 or 1590_._289_._peg_._907 or 1590_._289_._peg_._979

Glycosphingolipid biosynthesis - ganglio series
1. CMP-N-acetylneuraminate:alpha-N-acetylneuraminyl-2,3-beta-D-galactoside alpha-2,8-N-acetylneuraminyltransferase, EC 2.4.99.8
   CMP-N-acetylneuraminate + GM3 ⇌ CMP + H+ + GD3  (cytosol)
   Genes: 1590_._289_._peg_._1382
2. D-Galactosyl-N-acetyl-D-galactosaminyl-(N-acetylneuraminyl)-D- galactosyl-D-glucosylceramide galactohydrolase, EC 3.2.1.23
   H2O + GM1 ⇌ Galactose + GM2  (cytosol)
   Genes: 1590_._289_._peg_._2569

Benzoate degradation
1. 4-Carboxymuconolactone carboxy-lyase, EC 4.1.1.44
   H+ + 4-Carboxymuconolactone → CO2 + 3-oxoadipate-enol-lactone  (cytosol)
   Genes: 1590_._289_._peg_._2854 or 1590_._289_._peg_._526
2. 4-hydroxybenzoate,NADPH:oxygen oxidoreductase (1-hydroxylating, decarboxylating), EC 1.14.13.64
   H2O + NADP + CO2 + Quinol → NADPH + O2 + 2 H+ + 4-Hydroxybenzoate  (cytosol)

L-methionine salvage from L-homocysteine
1. S-methylmethionine homocysteine transmethylase, EC 2.1.1.10
   Homocysteine + S-Methyl-L-methionine ⇌ 2 L-Methionine + H+  (cytosol)
   Genes: 1590_._289_._peg_._1717

Zeatin biosynthesis
1. 2-Isopentenyl-diphosphate:ATP delta2-isopentenyltransferase, EC 2.5.1.-, 2.5.1.112
   ATP + DMAPP ⇌ PPi + H+ + Isopentenyl-ATP  (cytosol)
   Genes: 1590_._289_._peg_._2716
2. 2-Isopentenyl-diphosphate:ADP delta2-isopentenyltransferase, EC 2.5.1.-, 2.5.1.112
   ADP + DMAPP ⇌ PPi + H+ + Isopentenyl-ADP  (cytosol)
   Genes: 1590_._289_._peg_._2716

L-lysine biosynthesis V
1. rxn04658, EC 1.2.1.-
   NADPH + H+ + N2-Acetyl-L-aminoadipyl-delta-phosphate → NADP + Phosphate + N2-Acetyl-L-aminoadipate semialdehyde  (cytosol)
   Genes: 1590_._289_._peg_._661

Sesquiterpenoid and triterpenoid biosynthesis
1. (2E,6E)-farnesyl-diphosphate lyase [(3E,6E)-alpha-farnesene-forming], EC 4.2.3.46
   Farnesyldiphosphate ⇌ PPi + H+ + alpha-Farnesene  (cytosol)
   Genes: 1590_._289_._peg_._135

Drug metabolism - other enzymes
1. 5-fluorouridine monophosphate:diphosphate phospho-alpha-D-ribosyl-transferase, EC 2.4.2.10
   PRPP + 5-FU ⇌ PPi + 5-Fluorouridine monophosphate  (cytosol)
   Genes: 1590_._289_._peg_._1118
2. 5'-deoxy-5-fluorocytidine aminohydrolase, EC 3.5.4.5
   H2O + H+ + 5'-Deoxy-5-fluorocytidine ⇌ NH3 + Doxifluridine  (cytosol)
   Genes: 1590_._289_._peg_._1385

Styrene degradation
1. AMID5, EC 3.5.1.4
   H2O + Acrylamide → NH3 + Acrylate  (cytosol)
   Genes: 1590_._289_._peg_._3287

C5-Branched dibasic acid metabolism
1. methyloxaloacetate carboxy-lyase (2-oxobutanoate-forming), EC 4.1.1.3
   CO2 + 2-Oxobutyrate ⇌ H+ + Methyloxaloacetate  (cytosol)
   Genes: 1590_._289_._peg_._742

Tyrosine metabolism
1. 4-Hydroxyphenylpyruvate:oxygen oxidoreductase (decarboxylating), EC 1.2.3.13
   O2 + 2 p-hydroxyphenylpyruvate ⇌ 2 CO2 + 2 4-Hydroxyphenylacetate  (cytosol)
   Genes: 1590_._289_._peg_._1247 or 1590_._289_._peg_._1250 or 1590_._289_._peg_._2665 or 1590_._289_._peg_._2667 or 1590_._289_._peg_._614
2. 3,4-Dihydroxyphenylethyleneglycol:NAD+ oxidoreductase, EC 1.1.1.1
   NAD + 3,4-Dihydroxyphenylethyleneglycol ⇌ NADH + H+ + 3,4-Dihydroxymandelaldehyde  (cytosol)
   Genes: 1590_._289_._peg_._2461 or 1590_._289_._peg_._508 or 1590_._289_._peg_._808 or 1590_._289_._peg_._907 or 1590_._289_._peg_._979

sedoheptulose bisphosphate bypass
1. ATP:Sedoheptulose 7-phosphate 1-phosphotransferase, EC 2.7.1.11
   ATP + Sedoheptulose7-phosphate ⇌ ADP + H+ + Sedoheptulose 1,7-bisphosphate  (cytosol)
   Genes: 1590_._289_._peg_._32 or (1590_._289_._peg_._1622 or 1590_._289_._peg_._350)

pentose phosphate pathway (oxidative branch) I
1. D-glucose-6-phosphate:NADP+ 1-oxidoreductase, EC 1.1.1.363, 1.1.1.49
   NADP + D-glucose-6-phosphate ⇌ NADPH + H+ + 6-phospho-D-glucono-1-5-lactone  (cytosol)
   Genes: 1590_._289_._peg_._572

superpathway of pentose and pentitol degradation
1. D-Arabinonate hydro-lyase, EC 4.2.1.5
   D-Arabinonate ⇌ H2O + 2-Dehydro-3-deoxy-D-xylonate  (cytosol)
   Genes: 1590_._289_._peg_._2292

enterobacterial common antigen biosynthesis
1. UDP-N-acetyl-D-glucosamine:undecaprenyl-phosphate N-acetyl-D-glucosamine phosphotransferase, EC 2.7.8.33
   UDP-N-acetylglucosamine + Undecaprenylphosphate → UMP + Undecaprenyl diphospho N-acetyl-glucosamine  (cytosol)

superpathway of ergosterol biosynthesis I
1. Squalene synthase, EC 2.5.1.21
   NADP + 2 PPi + H+ + Supraene → NADPH + 2 Farnesyldiphosphate  (cytosol)

L-isoleucine degradation I
1. (S)-3-methyl-2-oxopentanoate:NAD+ 2-oxidoreductase (CoA-methylbutanoylating), EC 1.2.1.-, 1.2.1.25
   NAD + CoA + 3MOP → NADH + CO2 + 2-Methylbutyryl-CoA  (cytosol)

L-leucine degradation I
1. 4-methyl-2-oxopentanoate:NAD+ oxidoreductase (CoA-mehtylpropanoylating), EC 1.2.1.25
   NAD + CoA + 4MOP → NADH + CO2 + Isovaleryl-CoA  (cytosol)